One subsystem of AGORA2 Cutibacterium acnes HL083PA2, a genome-scale metabolic model of Cutibacterium acnes HL083PA2, version 2.01: 28 reactions and 29 genes.

- ATP + Cobinamide + H+ <-> Adenosyl cobinamide + triphosphate(5-) in the cytosol. Cobinamide adenyltransferase (EC 2.5.1.17), encoded by HMPREF9586_RS06090. MetaNetX MNXR81868.
- Adenosyl cobinamide + ATP -> Adenosyl cobinamide phosphate + ADP + H+ in the cytosol. Adenosyl cobinamide kinase (EC 2.7.1.156), encoded by HMPREF9586_RS08265 or HMPREF9586_RS08255 or WP_002525750.1. MetaNetX MNXR81559.
- Adenosyl cobinamide phosphate + GTP + H+ -> Adenosine-GDP-cobinamide + Diphosphate in the cytosol. Adenosyl cobinamide phosphate guanyltransferase (EC 2.7.1.156), encoded by 765088.3.1063_35.peg. MetaNetX MNXR356.
- Adenosine-GDP-cobinamide + N1-(alpha-D-ribosyl)-5,6-dimethylbenzimidazole -> Adenosylcobalamin + GMP + H+ in the cytosol. Adenosylcobalamin 5-phosphate synthase (EC 3.1.3.73), encoded by 765088.3.1064_37.peg. MetaNetX MNXR81563.
- Adenosyl cobinamide + GTP -> Adenosyl cobinamide phosphate + GDP + H+ in the cytosol. Adenosyl cobinamide kinase (GTP) (EC 2.7.1.156), encoded by HMPREF9586_RS08265 or HMPREF9586_RS08255 or WP_002525750.1. MetaNetX MNXR85460.
- S-Adenosyl-L-methionine + cobalt-precorrin 3 -> S-Adenosyl-L-homocysteine + cobalt-precorrin 4 in the cytosol. precorrin-3B C17-methyltransferase (EC 2.1.1.131), encoded by 765088.3.1044_9.peg. MetaNetX MNXR68567.
- S-Adenosyl-L-methionine + Precorrin 1 <-> S-Adenosyl-L-homocysteine + dihydrosirohydrochlorin in the cytosol. S adenosyl L methionine precorrin 1 C methyltransferase, encoded by HMPREF9586_RS06085 or HMPREF9586_RS06155 or HMPREF9586_RS06605. MetaNetX MNXR6043.
- S-Adenosyl-L-methionine + Uroporphyrinogen III <-> S-Adenosyl-L-homocysteine + H+ + Precorrin 1 in the cytosol. S adenosyl L methionine uroporphyrinogen III C methyltransferase, encoded by HMPREF9586_RS06605 or HMPREF9586_RS06155 or HMPREF9586_RS06085. MetaNetX MNXR5475.
- S-Adenosyl-L-methionine + dihydrosirohydrochlorin -> S-Adenosyl-L-homocysteine + H+ + Precorrin 3 A in the cytosol. precorrin-2 C20-methyltransferase (EC 2.1.1.130), encoded by 765088.3.1042.peg. MetaNetX MNXR4115.
- dihydrosirohydrochlorin + NAD+ -> H+ + NADH + sirohydrochlorin in the cytosol. sirohydrochlorin dehydrogenase (NAD) (EC 1.3.1.76, 2.1.1.107), encoded by 765088.3.1045_1_2.peg or 765088.3.1045_1_2.peg or 765088.3.1061_2.peg or 765088.3.950_2.peg. MetaNetX MNXR69898.
- Fe2+ + sirohydrochlorin -> 3 H+ + Siroheme in the cytosol. sirohydrochlorin ferrochelatase (EC 2.1.1.107, 1.3.1.76, 4.99.1.4), no gene assigned. MetaNetX MNXR69900.
- cobalt-precorrin 6 + H+ + NADPH -> cobalt-dihydro-precorrin 6 + NADP+ in the cytosol. precorrin-6A reductase (EC 1.3.1.54), encoded by 765088.3.1062_15.peg. MetaNetX MNXR82030.
- 2 S-Adenosyl-L-methionine + cobalt-dihydro-precorrin 6 -> 2 S-Adenosyl-L-homocysteine + CO2 + cobalt-precorrin 8 + H+ in the cytosol. precorrin-6Y C5,15-methyltransferase (decarboxylating) (EC 2.1.1.132), encoded by 765088.3.1058_21.peg. MetaNetX MNXR71639.
- cobalt-precorrin 8 <-> Cobyrinate in the cytosol. precorrin-8X methylmutase (EC 5.4.1.2), encoded by 765088.3.1052_24.peg. MetaNetX MNXR82041.
- 2 ATP + Cobyrinate + 2 L-glutamine + H2O -> 2 ADP + Cob(II)yrinate a,c diamide + 2 L-glutamate + H+ + Diphosphate in the cytosol. Cob(II)yrinate a,c-diamide synthase (glutamine-hydrolysing) (EC 6.3.1.-), encoded by 765088.3.1060_27.peg. MetaNetX MNXR82083.
- 2 Cob(II)yrinate a,c diamide + NADH -> 2 Cob(I)yrinate a,c diamide + H+ + NAD+ in the cytosol. cob(II)yrinic acid a,c-diamide reductase (EC 1.16.8.1), encoded by HMPREF9586_RS03690. MetaNetX MNXR71302.
- ATP + Cob(I)yrinate a,c diamide + H+ -> Adenosyl cobyrinate diamide + triphosphate(5-) in the cytosol. cob(I)yrinic acid a,c-diamide adenosyltransferase (EC 2.5.1.17), encoded by 765088.3.1059_31.peg or 765088.3.1894_31.peg. MetaNetX MNXR82082.
- Adenosyl cobyrinate diamide + 4 ATP + 4 L-glutamine + 4 H2O -> adenosyl-cobyric acid + 4 ADP + 4 L-glutamate + 4 H+ + 4 phosphate in the cytosol. adenosylcobyric acid synthase (glutamine-hydrolysing) (EC 6.3.5.10), encoded by 765088.3.1041.peg. MetaNetX MNXR81554.
- adenosyl-cobyric acid + D-1-Aminopropan-2-ol O-phosphate + ATP -> Adenosyl cobinamide phosphate + ADP + H+ + phosphate in the cytosol. adenosylcobinamide-phosphate synthase (EC 6.3.1.10), encoded by 765088.3.1040_33.peg. MetaNetX MNXR469.
- 2 S-Adenosyl-L-methionine + Coproporphyrinogen III -> 2 CO2 + 2 5-Deoxyadenosine + 2 L-methionine + Protoporphyrinogen IX in the cytosol. Oxygen Independent coproporphyrinogen-III oxidase (EC 1.3.99.22), no gene assigned. MetaNetX MNXR1273.
- S-Adenosyl-L-methionine + Precorrin 3B -> S-Adenosyl-L-homocysteine + 3 H+ + Precorrin 4 in the cytosol. precorrin-3B C17-methyltransferase (EC 2.1.1.131), encoded by 765088.3.1044_9.peg. MetaNetX MNXR4114.
- S-Adenosyl-L-methionine + Precorrin 4 -> S-Adenosyl-L-homocysteine + H+ + Precorrin 5 in the cytosol. precorrin-4 C11-methyltransferase (EC 2.1.1.133), encoded by 765088.3.1043.peg. MetaNetX MNXR4113.
- S-Adenosyl-L-methionine + H2O + Precorrin 5 -> Acetate + S-Adenosyl-L-homocysteine + H+ + Precorrin 6A in the cytosol. Precorrin 5 <=> Precorrin 6X (EC 2.1.1.152), encoded by 765088.3.2230.peg. MetaNetX MNXR4564.
- H+ + NADPH + Precorrin 6A -> NADP+ + Precorrin 6B in the cytosol. precorrin-6A reductase (EC 1.3.1.54), encoded by 765088.3.1062_15.peg. MetaNetX MNXR83575.
- H+ + Precorrin 8 -> Hydrogenobyrinate in the cytosol. precorrin-8X methylmutase (EC 5.4.1.2), encoded by 765088.3.1052_24.peg. MetaNetX MNXR83577.
- 2 ATP + 2 L-glutamine + H2O + Hydrogenobyrinate -> 2 ADP + 2 L-glutamate + H+ + Hydrogenobyrinate a,c diamide + Diphosphate in the cytosol. Hydrogenobyrinate  <=> Hydrogenobyrinate a,c diamide (EC 6.3.5.9, 6.3.5.11), encoded by 765088.3.1060_27.peg. MetaNetX MNXR69835.
- ATP + Co2+ + H2O + Hydrogenobyrinate a,c diamide -> ADP + Cob(II)yrinate a,c diamide + 3 H+ + phosphate in the cytosol. cobaltochelatase (EC 6.6.1.2), encoded by 765088.3.1439_48_47.peg or 765088.3.1439_48_47.peg or 765088.3.1440_48_47.peg or 765088.3.1440_48_47.peg or 765088.3.734_48.peg or 765088.3.735_48_47.peg or 765088.3.735_48_47.peg. MetaNetX MNXR82024.
- N1-(5-Phospho-alpha-D-ribosyl)-5,6-dimethylbenzimidazole + H2O -> phosphate + N1-(alpha-D-ribosyl)-5,6-dimethylbenzimidazole in the cytosol. alpha-ribazole 5-phosphate phosphatase (EC 3.1.3.-), no gene assigned. MetaNetX MNXR4671.

Genes: 765088.3.1063_35.peg, 765088.3.1040_33.peg, 765088.3.1041.peg, HMPREF9586_RS08265, HMPREF9586_RS08255, WP_002525750.1, 765088.3.1064_37.peg, HMPREF9586_RS06090, 765088.3.1439_48_47.peg, 765088.3.1440_48_47.peg, 765088.3.734_48.peg, 765088.3.735_48_47.peg, 765088.3.1044_9.peg, 765088.3.1058_21.peg, 765088.3.1062_15.peg, 765088.3.1052_24.peg, 765088.3.1059_31.peg, 765088.3.1894_31.peg, HMPREF9586_RS03690, 765088.3.1060_27.peg, HMPREF9586_RS06085, HMPREF9586_RS06155, HMPREF9586_RS06605, 765088.3.1043.peg, 765088.3.1042.peg, 765088.3.2230.peg, 765088.3.1045_1_2.peg, 765088.3.1061_2.peg, 765088.3.950_2.peg

Subsystem: Vitamin B12 metabolism